One subsystem of Nostoc-punctiforme (paromita98/RECONSTRUCTION-OF-GENOME-SCALE-METABOLIC-MODEL), a genome-scale metabolic model of Nostoc punctiforme: 20 reactions and 3 genes.

1. acetyl-CoA:phosphate acetyltransferase, EC 2.3.1.8
   Phosphate + Acetyl-CoA <=> CoA + Acetylphosphate  (cytosol)
   KEGG R00230; MetaNetX MNXR103319

2. ATP:acetate phosphotransferase, EC 2.7.2.1
   ATP + Acetate <=> ADP + Acetylphosphate  (cytosol)
   Genes: NC_010628_1_6039825_6041033
   KEGG R00315; MetaNetX MNXR95269

3. Ethanol:NAD+ oxidoreductase, EC 1.1.1.1
   NAD + Ethanol <=> H+ + NADH + Acetaldehyde  (cytosol)
   Genes: NC_010628_1_7714506_7713340
   KEGG R00754; MetaNetX MNXR95725

4. Glycerol:NAD+ oxidoreductase, EC 1.1.1.1
   NAD + Glycerol <=> H+ + NADH + D-Glyceraldehyde  (cytosol)
   Genes: NC_010628_1_2990710_2989949 or NC_010628_1_7714506_7713340
   KEGG R01036; MetaNetX MNXR95709

5. Retinol:NAD+ oxidoreductase, EC 1.1.1.1
   NAD + Retinol <=> H+ + NADH + Retinal  (cytosol)
   Genes: NC_010628_1_7714506_7713340
   KEGG R02124; MetaNetX MNXR103439

6. Propane-1,3-diol:NAD+ 1-oxidoreductase, EC 1.1.1.1
   H+ + NADH + Propanal <=> NAD + Optal  (cytosol)
   Genes: NC_010628_1_7714506_7713340
   KEGG R02377; MetaNetX MNXR95727

7. Phenylethylalcohol:NAD+ oxidoreductase, EC 1.1.1.1
   NAD + 2-phenylethanol <=> H+ + NADH + alpha-Tolualdehyde  (cytosol)
   Genes: NC_010628_1_7714506_7713340
   KEGG R02611; MetaNetX MNXR95722

8. 4-Hydroxyphenylethanol:NAD+ oxidoreductase, EC 1.1.1.1
   NAD + Tyrosol <=> H+ + NADH + 4-Hydroxyphenylacetaldehyde  (cytosol)
   Genes: NC_010628_1_7714506_7713340
   KEGG R04304; MetaNetX MNXR108795

9. rxn03282, EC 1.1.1.1
   NAD + 5beta-Cholestane-3alpha,7alpha,26-triol <=> H+ + NADH + 3alpha,7alpha-Dihydroxy-5beta-cholestan-26-al  (cytosol)
   Genes: NC_010628_1_7714506_7713340
   KEGG R04805; MetaNetX MNXR109129

10. 3,4-Dihydroxyphenylethyleneglycol:NAD+ oxidoreductase, EC 1.1.1.1
   NAD + 3,4-Dihydroxyphenylethyleneglycol <=> H+ + NADH + 3,4-Dihydroxymandelaldehyde  (cytosol)
   Genes: NC_010628_1_7714506_7713340
   KEGG R04880; MetaNetX MNXR94833

11. acetaldehyde hydro-lyase, EC 4.2.1.112
   H2O + Ethyne => Acetaldehyde  (cytosol)
   KEGG R05380; MetaNetX MNXR109529

12. 3-Methylbutanol:NAD(P) oxidoreductase, EC 1.1.1.1
   NAD + Isoamyl alcohol <=> H+ + NADH + 3-Methylbutanal  (cytosol)
   Genes: NC_010628_1_7714506_7713340
   MetaNetX MNXR95720

13. 1-hydroxymethylnaphthalene:NAD+ oxidoreductase, EC 1.1.1.1
   NAD + 1-Naphthalenemethanol <=> H+ + NADH + 1-Naphthaldehyde  (cytosol)
   Genes: NC_010628_1_7714506_7713340
   KEGG R06917; MetaNetX MNXR110642

14. (2-naphthyl)methanol:NAD+ oxidoreductase, EC 1.1.1.1
   NAD + (2-Naphthyl)methanol <=> H+ + NADH + 2-Naphthaldehyde  (cytosol)
   Genes: NC_010628_1_7714506_7713340
   KEGG R06927; MetaNetX MNXR110652

15. Trichloroethanol:NAD+ oxidoreductase, EC 1.1.1.1
   H+ + NADH + Chloral hydrate => H2O + NAD + Trichloroethanol  (cytosol)
   Genes: NC_010628_1_7714506_7713340
   KEGG R07105; MetaNetX MNXR110813

16. alcophosphamide:NAD+ oxidoreductase, EC 1.1.1.1
   H+ + NADH + Aldophosphamide <=> NAD + Alcophosphamide  (cytosol)
   Genes: NC_010628_1_7714506_7713340
   KEGG R08281; MetaNetX MNXR111836

17. 2-phenyl-1,3-propanediol monocarbamate:NAD+ oxidoreductase, EC 1.1.1.1
   NAD + 2-Phenyl-1,3-propanediol monocarbamate <=> H+ + NADH + 3-Carbamoyl-2-phenylpropionaldehyde  (cytosol)
   Genes: NC_010628_1_7714506_7713340
   KEGG R08306; MetaNetX MNXR111858

18. 4-hydroxy-5-phenyltetrahydro-1,3-oxazin-2-one:NAD+ oxidoreductase, EC 1.1.1.1
   NAD + 4-Hydroxy-5-phenyltetrahydro-1,3-oxazin-2-one <=> H+ + NADH + 5-Phenyl-1,3-oxazinane-2,4-dione  (cytosol)
   Genes: NC_010628_1_7714506_7713340
   KEGG R08310; MetaNetX MNXR111862

19. trans-3-Chloro-2-propene-1-ol:NAD+ oxidoreductase, EC 1.1.1.1
   NAD + trans-3-Chloro-2-propene-1-ol <=> H+ + NADH + 3-Chloroallyl aldehyde  (cytosol)
   Genes: NC_010628_1_7714506_7713340
   KEGG R05233; MetaNetX MNXR109409

20. cis-3-Chloro-2-propene-1-ol:NAD+ oxidoreductase, EC 1.1.1.1
   NAD + cis-3-Chloro-2-propene-1-ol <=> H+ + NADH + cis-3-Chloroallyl aldehyde  (cytosol)
   Genes: NC_010628_1_7714506_7713340
   KEGG R05234; MetaNetX MNXR109410

Subsystem: acetylene degradation